AGORA2 Klebsiella pneumoniae subsp pneumoniae KPNIH22: Cholesterol metabolism
Organism: Klebsiella pneumoniae subsp pneumoniae KPNIH22
6 reactions and 11 genes.
Reactions are grouped by the subsystem they have in other AGORA2 strains.

reaction | equation | compartment | EC | gene rule | PMID
Dimethylallyltranstransferase | Dimethylallyl diphosphate + Isopentenyl diphosphate => Geranyl diphosphate + Diphosphate | cytoplasm | 2.5.1.1 | unknown genes and (KPNIH22_RS20195 or WP_002918380.1) and (KPNIH22_RS23730 or WP_004151341.1) | -
Geranyltranstransferase | Geranyl diphosphate + Isopentenyl diphosphate => Farnesyl diphosphate + Diphosphate | cytoplasm | 2.5.1.10 | ((KPNIH22_RS20195 or WP_002918380.1) and (KPNIH22_RS23730 or WP_004151341.1) and unknown genes or KPNIH22_RS23730 or WP_004151341.1 | -
Farnesyltranstransferase | Farnesyl diphosphate + Isopentenyl diphosphate => 2-trans,6-trans,10-trans-geranylgeranyl diphosphate(3-) + Diphosphate | cytoplasm | 2.5.1.29 | KPNIH22_RS20195 or WP_002918380.1 | -
Farnesyltranstransferase (Trans, Trans, Cis-Geranylgeranyl Diphosphate-Generating) | Farnesyl diphosphate + Isopentenyl diphosphate => Diphosphate + trans,trans,cis-Geranylgeranyl diphosphate | cytoplasm | 2.5.1.- | KPNIH22_RS10755 | -
Squalene epoxidase (nad[c]) | proton + Nicotinamide adenine dinucleotide - reduced + O2 + squalene => (S)-2,3-epoxysqualene + Water + Nicotinamide adenine dinucleotide | cytoplasm | - | WP_002882894.1 or WP_002907759.1 or WP_004151785.1 or WP_002907771.1 | -
(S)-2,3-epoxysqualene synthase | lanosterol => (S)-2,3-epoxysqualene | cytoplasm | 5.4.99.7 | WP_004151233.1 or KPNIH22_RS15510 | -

Genes: KPNIH22_RS20195, WP_002918380.1, KPNIH22_RS23730, WP_004151341.1, KPNIH22_RS10755, WP_002882894.1, WP_002907759.1, WP_004151785.1, WP_002907771.1, WP_004151233.1, KPNIH22_RS15510